AGORA2 Shigella flexneri VA 6: Urea cycle
Organism: Shigella flexneri VA 6
7 reactions and 10 genes.

1. N-acetylglutamate synthase (ACGS), EC 2.3.1.1
   Acetyl-CoA + L-glutamate => N-acetyl-L-glutamate(2-) + CoA + H+  (cytosol)
   Genes: 766145.3.3695_1.peg

2. Acetylornithine deacetylase, reversible (ACODAr), EC 3.5.1.14, 3.5.1.16
   N(2)-acetyl-L-ornithine + H2O <=> Acetate + Ornithine  (cytosol)
   Genes: 766145.3.2150_14.peg or 766145.3.2396_10.peg or 766145.3.2397_10.peg or 766145.3.5035_8.peg

3. ornithine carbamoyltransferase (OCBT), EC 2.1.3.3
   Carbamoyl phosphate + Ornithine <=> L-citrulline + H+ + phosphate  (cytosol)
   Genes: 766145.3.71_21.peg

4. Ornithine Decarboxylase (ORNDC), EC 4.1.1.17
   H+ + Ornithine => CO2 + Putrescine  (cytosol)
   Genes: SFVA6_RS16245 or SFVA6_RS05250

5. Spermidine Synthase (SPMS), EC 2.5.1.16
   S-Adenosylmethioninamine + Putrescine => 5-Methylthioadenosine + H+ + Spermidine  (cytosol)
   Genes: SFVA6_RS18775

6. N-acetyl-g-glutamyl-phosphate reductase (AGPR), EC 1.2.1.38
   2-acetamido-5-oxopentanoate + NADP+ + phosphate <=> N-acetyl-L-gamma-glutamyl phosphate(3-) + H+ + NADPH  (cytosol)
   Genes: 766145.3.4301.peg

7. L-Glutamate 5-Semialdehyde Dehydratase (Spontaneous) (G5SADs)
   L-Glutamate 5-semialdehyde => 1-Pyrroline-5-carboxylate + H2O + H+  (cytosol)